EMBL GEMs Pseudomonas otitidis DSM 17224: Oxidative Phosphorylation
Organism: Pseudomonas otitidis DSM 17224
27 reactions and 63 genes.
The model file names no subsystems; reactions are grouped by the subsystem or pathway that their identifiers have in BiGG, VMH, KEGG or MetaCyc, so a group may be only a fragment of its pathway.

reaction | equation | compartment | EC | gene rule | PMID
ATPS4rpp: ATP synthase (four protons for one ATP) (periplasm) | ADP [cytosol] + Phosphate [cytosol] + 4 H+ [periplasm] → ATP [cytosol] + 3 H+ [cytosol] + H2O [cytosol] | several | 3.6.3.14 | atpE and PotMrB4_RS27995 and atpD and atpG and atpA and PotMrB4_RS28015 and PotMrB4_RS28020 and atpB | -
CYTBD: Cytochrome oxidase bd (ubiquinol-8: 2 protons) | 2 H+ [cytosol] + 0.5 O2 [cytosol] + Ubiquinol-8 [cytosol] → H2O [cytosol] + Ubiquinone-8 [cytosol] + 2 H+ [extracellular space] | several | - | WP_074973999.1 and WP_074974001.1 | -
CYTBDpp: Cytochrome oxidase bd (ubiquinol-8: 2 protons) (periplasm) | 2 H+ [cytosol] + 0.5 O2 [cytosol] + Ubiquinol-8 [cytosol] → H2O [cytosol] + Ubiquinone-8 [cytosol] + 2 H+ [periplasm] | several | - | (WP_069564029.1 and WP_069564030.1) or (WP_074973999.1 and WP_074974001.1) | -
FDH2: Formate dehydrogenase (quinone-8: 2 protons) | Formate [cytosol] + 3 H+ [cytosol] + Ubiquinone-8 [cytosol] → CO2 [cytosol] + Ubiquinol-8 [cytosol] + 2 H+ [extracellular space] | several | 1.2.2.1 | WP_074973408.1 | -
G3PD5: Glycerol-3-phosphate dehydrogenase (ubiquinone-8) | Glycerol 3-phosphate + Ubiquinone-8 → Dihydroxyacetone phosphate + Ubiquinol-8 | cytosol | - | WP_074968585.1 | -
GLCDpp: Glucose dehydrogenase (ubiquinone-8 as acceptor) (periplasm) | Ubiquinone-8 [cytosol] + D-Glucose [periplasm] + H2O [periplasm] → Ubiquinol-8 [cytosol] + D-Gluconate [periplasm] + H+ [periplasm] | several | - | WP_074969724.1 or WP_074972654.1 | -
L_LACD2: L-Lactate dehydrogenase (ubiquinone) | L-Lactate + Ubiquinone-8 → Pyruvate + Ubiquinol-8 | cytosol | 1.1.2.3 | lldD | -
NADH16pp: NADH dehydrogenase (ubiquinone-8 & 3 protons) (periplasm) | 4 H+ [cytosol] + NADH [cytosol] + Ubiquinone-8 [cytosol] → NAD+ [cytosol] + Ubiquinol-8 [cytosol] + 3 H+ [periplasm] | several | 1.6.5.3 | PotMrB4_RS10920 and WP_044405812.1 and WP_044405814.1 and nuoF and nuoI and nuoK and WP_074969565.1 and WP_074969567.1 and WP_074969569.1 and WP_074969571.1 and WP_074969573.1 and WP_074969575.1 and WP_074969577.1 | -
NADH5: NADH dehydrogenase (ubiquinone-8 ) | H+ + NADH + Ubiquinone-8 → NAD+ + Ubiquinol-8 | cytosol | - | WP_074973051.1 | -
NADPHQR2: NADPH Quinone Reductase (Ubiquinone-8) | H+ + NADPH + Ubiquinone-8 → NADP+ + Ubiquinol-8 | cytosol | - | PotMrB4_RS11300 or WP_074968931.1 or WP_074969858.1 | -
NADTRHD: NAD transhydrogenase | NAD+ + NADPH → NADH + NADP+ | cytosol | 1.6.1.3 | sthA or (PotMrB4_RS27460 and PotMrB4_RS27455) or (PotMrB4_RS27460 and PotMrB4_RS27450) | -
NO3R1: Nitrate reductase (Ubiquinol-8) | 2 H+ [cytosol] + Nitrate [cytosol] + Ubiquinol-8 [cytosol] → H2O [cytosol] + Nitrite [cytosol] + Ubiquinone-8 [cytosol] + 2 H+ [extracellular space] | several | - | - | -
QRr | H+ + NADPH + Ubiquinone → NADP+ + Ubiquinol | cytosol | - | WP_074968937.1 | -
SUCDi: Succinate dehydrogenase (irreversible) | Ubiquinone-8 + Succinate → Fumarate + Ubiquinol-8 | cytosol | - | sdhC and sdhD and WP_044400198.1 and PotMrB4_RS17750 | -
THD2: NAD(P) transhydrogenase | NADH [cytosol] + NADP+ [cytosol] + 2 H+ [extracellular space] → 2 H+ [cytosol] + NAD+ [cytosol] + NADPH [cytosol] | several | 1.6.1.1 | PotMrB4_RS27460 and PotMrB4_RS27450 | -
THD2pp: NAD(P) transhydrogenase (periplasm) | NADH [cytosol] + NADP+ [cytosol] + 2 H+ [periplasm] → 2 H+ [cytosol] + NAD+ [cytosol] + NADPH [cytosol] | several | 1.6.1.1 | PotMrB4_RS27460 and PotMrB4_RS27450 | -
TRDR: Thioredoxin reductase (NADPH) | H+ + NADPH + Oxidized thioredoxin → NADP+ + Reduced thioredoxin | cytosol | 1.8.1.9 | WP_074968935.1 or WP_074970714.1 or WP_074972577.1 or WP_074974111.1 or (trxA and WP_074972577.1) or (WP_074972577.1 and WP_074972812.1) | -
CYO1b | 0.5 O2 + 2 Ferrocytochrome c C42H53FeN8O6S2 → H2O + 2 Ferricytochrome c | cytosol | - | (PotMrB4_RS17300 and ccoO and WP_044400440.1 and ccoP) or (PotMrB4_RS17280 and ccoO and WP_044400448.1 and ccoP) or (PotMrB4_RS00335 and WP_044410217.1 and WP_074969915.1 and WP_074969917.1) | -
CYO1_KT: CYO1 KT | 2 H+ [cytosol] + Ubiquinol-8 [cytosol] + 2 Ferricytochrome c [cytosol] → Ubiquinone-8 [cytosol] + 2 H+ [periplasm] + 2 Ferrocytochrome c C42H53FeN8O6S2 [cytosol] | several | - | PotMrB4_RS06180 and PotMrB4_RS06175 and petA | -
CYTBD2pp: Cytochrome oxidase bd (menaquinol-8: 2 protons) (periplasm) | 2 H+ [cytosol] + Menaquinol 8 [cytosol] + 0.5 O2 [cytosol] → H2O [cytosol] + Menaquinone 8 [cytosol] + 2 H+ [periplasm] | several | - | WP_074973999.1 and WP_074974001.1 | -
G3PD6: Glycerol-3-phosphate dehydrogenase (menaquinone-8) | Glycerol 3-phosphate + Menaquinone 8 → Dihydroxyacetone phosphate + Menaquinol 8 | cytosol | - | WP_074968585.1 | -
L_LACD3: L-Lactate dehydrogenase (menaquinone) | L-Lactate + Menaquinone 8 → Menaquinol 8 + Pyruvate | cytosol | 1.1.2.3 | lldD | -
NADH10: NADH dehydrogenase (menaquinone-8 & 0 protons) | H+ + Menaquinone 8 + NADH → Menaquinol 8 + NAD+ | cytosol | - | WP_074969979.1 | -
NADPHQR3: NADPH Quinone Reductase (Menaquinone-8) | H+ + Menaquinone 8 + NADPH → Menaquinol 8 + NADP+ | cytosol | - | WP_074968931.1 or WP_074969979.1 | -
G3PD7: Glycerol-3-phosphate dehydrogenase (demethylmenaquinone-8) | 2-Demethylmenaquinone 8 + Glycerol 3-phosphate → 2-Demethylmenaquinol 8 + Dihydroxyacetone phosphate | cytosol | 1.1.99.5 | WP_074968585.1 | -
TMAOR2e: Trimethylamine N-oxide reductase (demethylmenaquinol 8) | 2-Demethylmenaquinol 8 [cytosol] + H+ [extracellular space] + Trimethylamine N-oxide [extracellular space] → 2-Demethylmenaquinone 8 [cytosol] + H2O [extracellular space] + Trimethylamine [extracellular space] | several | - | - | -
NADPHQR4: NADPH Quinone Reductase (2-Demethylmenaquinone-8) | 2-Demethylmenaquinone 8 + H+ + NADPH → 2-Demethylmenaquinol 8 + NADP+ | cytosol | - | WP_074968931.1 | -